Path2Models BMID000000142719: Steroid biosynthesis
Organism: Pleurocapsa sp. PCC 7327
2 reactions and 1 gene.
The model assigns no subsystems; reactions are grouped by the KEGG pathway of their KEGG reaction, so a group may be only a fragment of its pathway. Arrows are two-way because the pipeline did not curate directions.

1. farnesyl-diphosphate:farnesyl-diphosphate farnesyltransferase (MNXR59177_i), EC 2.5.1.-, 2.5.1.103, 2.5.1.21, 2.5.1.96
   2 Farnesyl diphosphate <-> diphosphate(3-) + presqualene diphosphate  (intracellular)
   Genes: Ple7327_0752

2. presqualene-diphosphate diphosphate-lyase (reducing, squalene-forming) (MNXR8602_i), EC 1.3.1.-, 1.3.1.96, 2.5.1.21
   H(+) + presqualene diphosphate + NADPH <-> diphosphate(3-) + squalene + NADP(+)  (intracellular)
   Genes: Ple7327_0752